SRR22360830_bin.16 (ParkinsonLab/Chicken_microbiome): Reactions with no subsystem (part 2 of 2)
Organism: an organism or community that the file does not name
391 reactions and 46 genes.

reaction | equation | compartment | EC | gene rule | PMID
rxn08762_c0: K(+)-importing ATPase | H2O [cytosol] + ATP [cytosol] + K+ [extracellular space] => Phosphate [cytosol] + H+ [cytosol] + ADP [cytosol] + K+ [cytosol] | several | 3.6.3.10, 3.6.3.12, 7.2.2.d | k141_111809_1787_3529 or k141_75139_2781_1057 | -
rxn08921_c0: magnesium (Mg+2) transport in/out via proton antiport (periplasm) | 2 H+ [cytosol] + Mg [extracellular space] <=> 2 H+ [extracellular space] + Mg [cytosol] | several | - | k141_73952_2057_729 | -
rxn09681_c0: D-fructose transport in via proton symport | H+ [extracellular space] + D-Fructose [extracellular space] <=> H+ [cytosol] + D-Fructose [cytosol] | several | - | k141_55229_4257_5825 or k141_84516_2523_1036 | -
rxn00634_c0: D-Glucitol:NAD+ 2-oxidoreductase | NAD + Sorbitol <=> H+ + NADH + D-Fructose | cytosol | 1.1.1.14 | - | -
rxn10344_c0: Lead (Pb+2) ABC transporter | H2O [cytosol] + ATP [cytosol] + Pb [cytosol] => Phosphate [cytosol] + H+ [cytosol] + ADP [cytosol] + Pb [extracellular space] | several | - | k141_25292_15658_13964 | -
rxn10558_c0: H+/K+ gastric/non-gastric P-ATPase and ABC ATPase | H2O [cytosol] + ATP [cytosol] + K+ [extracellular space] => Phosphate [cytosol] + ADP [cytosol] + H+ [extracellular space] + K+ [cytosol] | several | - | k141_111809_1787_3529 or k141_75139_2781_1057 | -
rxn10578_c0: Na+/K+-exchanging ATPase | H2O [cytosol] + ATP [cytosol] + Na+ [cytosol] + K+ [extracellular space] => Phosphate [cytosol] + H+ [cytosol] + ADP [cytosol] + Na+ [extracellular space] + K+ [cytosol] | several | - | k141_111809_1787_3529 or k141_75139_2781_1057 | -
rxn10820_c0: potassium sodium antiporter | Na+ [extracellular space] + K+ [cytosol] <=> Na+ [cytosol] + K+ [extracellular space] | several | - | k141_31538_2296_3453 or k141_75824_4117_2852 | -
rxn10822_c0: L-arabinose transport via ABC system | H2O [cytosol] + ATP [cytosol] + D-Arabinose [extracellular space] => Phosphate [cytosol] + H+ [cytosol] + ADP [cytosol] + D-Arabinose [cytosol] | several | - | k141_84516_2523_1036 | -
rxn10883_c0: ATP phosphohydrolase (polar-amino-acid-importing) | H2O [cytosol] + ATP [cytosol] + L-Serine [extracellular space] => Phosphate [cytosol] + H+ [cytosol] + ADP [cytosol] + L-Serine [cytosol] | several | 3.6.3.21 | k141_50570_1551_2303 | -
rxn09210_c0: Phosphatidylserine syntase (n-C18:0) | L-Serine + CDP-1,2-dioctadecanoylglycerol => 2 H+ + CMP + phosphatidylserine dioctadecanoyl | cytosol | 2.7.8.8 | - | -
rxn09202_c0: Phosphatidylserine decarboxylase (n-C18:0) | 2 H+ + phosphatidylserine dioctadecanoyl => CO2 + phosphatidylethanolamine dioctadecanoyl | cytosol | 4.1.1.65 | - | -
rxn09247_c0: L-serine via sodium symport (periplasm) | Na+ [extracellular space] + L-Serine [extracellular space] <=> L-Serine [cytosol] + Na+ [cytosol] | several | - | - | -
rxn05909_c0: L-serine hydro-lyase (adding hydrogen sulfide, L-cysteine-forming) | H+ + H2S + L-Serine <=> H2O + L-Cysteine | cytosol | 4.2.1.22, 4.2.1.21 | - | -
rxn09690_c0: L-cysteine reversible transport via proton symport | H+ [extracellular space] + L-Cysteine [extracellular space] <=> H+ [cytosol] + L-Cysteine [cytosol] | several | - | - | -
rxn11140_c0: rxn11140 | H2O [cytosol] + ATP [cytosol] + Maltodextrin [extracellular space] => Phosphate [cytosol] + H+ [cytosol] + ADP [cytosol] + Maltodextrin [cytosol] | several | - | - | -
rxn11158_c0: ammonia transporter | H+ [extracellular space] + NH3 [extracellular space] => H+ [cytosol] + NH3 [cytosol] | several | - | k141_23587_4379_3192 | -
rxn11268_c0: phosphate ABC transporter permease protein | PPi [cytosol] + 3 H+ [cytosol] => 3 H+ [extracellular space] + PPi [extracellular space] | several | - | k141_80266_2_1858 | -
rxn12365_c0: transport of lactate [extraorganism-cytosol](secondary symport) | H+ [extracellular space] + L-Lactate [periplasm] <=> H+ [cytosol] + L-Lactate [cytosol] | several | - | k141_99225_2275_995 | -
rxn05602_c0: L-lactate reversible transport via proton symport | H+ [extracellular space] + L-Lactate [extracellular space] <=> H+ [cytosol] + L-Lactate [cytosol] | several | - | k141_99225_2275_995 | -
rxn10818_c0: L-lactate transport out via proton antiport | L-Lactate [cytosol] + H+ [extracellular space] => H+ [cytosol] + L-Lactate [extracellular space] | several | - | k141_99225_2275_995 | -
rxn12435_c0: transport of benzoate [periplasm-cytosol](secondary symport) irreversible | H+ [extracellular space] + Benzoate [extracellular space] <=> H+ [cytosol] + Benzoate [cytosol] | several | - | k141_50570_1551_2303 | -
rxn12459_c0: transport of l-tyrosine [extraorganism-cytosol](secondary symport) | H+ [extracellular space] + L-Tyrosine [periplasm] <=> H+ [cytosol] + L-Tyrosine [cytosol] | several | - | k141_79013_1893_3101 | -
rxn05301_c0: TYRt6 | H+ [extracellular space] + L-Tyrosine [extracellular space] <=> H+ [cytosol] + L-Tyrosine [cytosol] | several | 2.A.3.1.- | k141_79013_1893_3101 | -
rxn13411_c0: L-tyrosine transport in via proton antiport (vacuolar) | L-Tyrosine [cytosol] + H+ [extracellular space] => H+ [cytosol] + L-Tyrosine [extracellular space] | several | - | k141_79013_1893_3101 | -
rxn12504_c0: transport of fe+2 [extraorganism-cytosol](secondary symport) | H+ [extracellular space] + Fe2+ [periplasm] => H+ [cytosol] + Fe2+ [cytosol] | several | - | k141_73952_2057_729 | -
rxn08473_c0: Transport of Fe2+ | H+ [extracellular space] + Fe2+ [extracellular space] <=> H+ [cytosol] + Fe2+ [cytosol] | several | - | k141_73952_2057_729 | -
rxn08474_c0: iron (Fe+2) transport out via proton antiport (periplasm) | H+ [extracellular space] + Fe2+ [cytosol] => H+ [cytosol] + Fe2+ [extracellular space] | several | - | k141_73952_2057_729 | -
rxn05555_c0: iron (II) transport via ABC system | H2O [cytosol] + ATP [cytosol] + Fe2+ [extracellular space] => Phosphate [cytosol] + H+ [cytosol] + ADP [cytosol] + Fe2+ [cytosol] | several | - | k141_109891_593_1879 or k141_25292_15814_13967 or k141_91710_2267_1053 | -
rxn02056_c0: S-Adenosyl-L-methionine:uroporphyrin-III C-methyltransferase | Fe2+ + Sirohydrochlorin => 2 H+ + Siroheme | cytosol | 4.99.1.4 | - | -
rxn12598_c0: Cellobiose transport via proton symport | H+ [extracellular space] + CELB [extracellular space] <=> H+ [cytosol] + CELB [cytosol] | several | - | k141_38337_13253_12303 | -
rxn13753_c0: NADH-Ubiquinone Oxidoreductase (Na+ translocating) | H+ [cytosol] + NADH [cytosol] + 2 Na+ [cytosol] + Ubiquinone-8 [cytosol] => NAD [cytosol] + 2 Na+ [extracellular space] + Ubiquinol-8 [cytosol] | several | - | k141_13075_222_1520 or k141_16578_3051_1771 or k141_4611_3919_2555 or k141_75824_4117_2852 or k141_78013_4251_2842 or k141_79013_1893_3101 or k141_87722_6083_4761 | -
rxn13849_c0: D-mannose transport via ABC system | H2O [cytosol] + ATP [cytosol] + D-Mannose [extracellular space] => Phosphate [cytosol] + H+ [cytosol] + ADP [cytosol] + D-Mannose [cytosol] | several | - | - | -
rxn13853_c0: D-mannitol transport via ABC system | H2O [cytosol] + ATP [cytosol] + D-Mannitol [extracellular space] => Phosphate [cytosol] + H+ [cytosol] + ADP [cytosol] + D-Mannitol [cytosol] | several | - | k141_79054_4290_3454 | -
rxn43262_c0: Deoxycholate transporter | H+ [cytosol] + Deoxycholate [cytosol] <=> H+ [extracellular space] + Deoxycholate [extracellular space] | several | - | k141_87722_6083_4761 | -
rxn90019_c0: folate ABC transporter | H2O [cytosol] + ATP [cytosol] + Folate [extracellular space] => Phosphate [cytosol] + H+ [cytosol] + ADP [cytosol] + Folate [cytosol] | several | - | k141_46518_386_1222 | -
rxn05319_c0: H2Ot5 | H2O [extracellular space] <=> H2O [cytosol] | several | - | - | -
rxn05467_c0: CO2 transporter via diffusion | CO2 [extracellular space] <=> CO2 [cytosol] | several | - | - | -
rxn05468_c0: O2 transport via diffusion | O2 [extracellular space] <=> O2 [cytosol] | several | - | - | -
rxn05481_c0: 5-Methylthio-D-ribose transport in/out via proton symport | H+ [extracellular space] + 5-Methylthio-D-ribose [extracellular space] <=> H+ [cytosol] + 5-Methylthio-D-ribose [cytosol] | several | - | - | -
rxn05634_c0: propionate transp or t in via proton symp or t | H+ [extracellular space] + Propionate [extracellular space] <=> H+ [cytosol] + Propionate [cytosol] | several | 2.A.20.-.- | - | -
rxn05667_c0: Urea transport via facilitate diffusion | Urea [extracellular space] <=> Urea [cytosol] | several | - | - | -
rxn07919_c0: (R)-Propane-1,2-diol transport via diffusion (extracellular to periplasm) | (R)-1,2-Propanediol [cytosol] <=> (R)-1,2-Propanediol [extracellular space] | several | - | - | -
rxn07921_c0: (S)-Propane-1,2-diol transport via diffusion (extracellular to periplasm) | 1,2-Propanediol [cytosol] <=> 1,2-Propanediol [extracellular space] | several | - | - | -
rxn08032_c0: acetaldehyde transport via diffusion (extracellular to periplasm) | Acetaldehyde [cytosol] <=> Acetaldehyde [extracellular space] | several | - | - | -
rxn08276_c0: Cyanide transport via diffusion (extracellular to periplasm) | HCN [cytosol] <=> HCN [extracellular space] | several | - | - | -
rxn08358_c0: Dimethyl sulfoxide transport via diffusion (extracellular to periplasm) | DMSO [cytosol] <=> DMSO [extracellular space] | several | - | - | -
rxn08359_c0: Dimethyl sulfide transport via diffusion (extracellular to periplasm) | Methyl sulfide [cytosol] <=> Methyl sulfide [extracellular space] | several | - | - | -
rxn08428_c0: ethanol transport via diffusion (extracellular to periplasm) | Ethanol [cytosol] <=> Ethanol [extracellular space] | several | - | - | -
rxn08635_c0: Glyceraldehyde transport via diffusion (extracellular to periplasm) | D-Glyceraldehyde [cytosol] <=> D-Glyceraldehyde [extracellular space] | several | - | - | -
rxn08685_c0: hydrogen peroxide transport via diffusion (external) | H2O2 [cytosol] <=> H2O2 [extracellular space] | several | - | - | -
rxn08689_c0: h2s transport (periplasm) | H+ [cytosol] + H2S [cytosol] <=> H+ [extracellular space] + H2S [extracellular space] | several | - | - | -
rxn08691_c0: hydrogen transport via diffusion (extracellular to periplasm) | H2 [cytosol] <=> H2 [extracellular space] | several | - | - | -
rxn08751_c0: Indole transport via diffusion (extracellular to periplasm) | indol [cytosol] <=> indol [extracellular space] | several | - | - | -
rxn08956_c0: molybdate transport via diffusion (extracellular to periplasm) | Molybdate [cytosol] <=> Molybdate [extracellular space] | several | - | - | -
rxn08966_c0: nitrious oxide transport via diffusion (extracellular to periplasm) | Nitrous oxide [cytosol] <=> Nitrous oxide [extracellular space] | several | - | - | -
rxn09008_c0: nitric oxide transport via diffusion (extracellular to periplasm) | NO [cytosol] <=> NO [extracellular space] | several | - | - | -
rxn09169_c0: propanal transport via diffusion (extracellular to periplasm) | Propanal [cytosol] <=> Propanal [extracellular space] | several | - | - | -
rxn09317_c0: Trimethylamine N-oxide transport via diffusion (extracellular to periplasm) | (CH3)3NO [cytosol] <=> (CH3)3NO [extracellular space] | several | - | - | -
rxn10470_c0: Methanethiol Transport | MTTL [extracellular space] <=> MTTL [cytosol] | several | - | - | -
rxn10471_c0: Methane Transport | Methane [extracellular space] <=> Methane [cytosol] | several | - | - | -
rxn10480_c0: CO transporter via diffusion | H+ [extracellular space] + CO [cytosol] <=> H+ [cytosol] + CO [extracellular space] | several | - | - | -
rxn10570_c0: Methanol diffusion | Methanol [extracellular space] <=> Methanol [cytosol] | several | - | - | -
rxn10577_c0: Nitrogen exchange, diffusion | N2 [extracellular space] <=> N2 [cytosol] | several | - | - | -
rxn31154_c0: Ex16 | hn [extracellular space] <=> hn [cytosol] | several | - | - | -
rxn39175_c0: TrnRxn_cpd03662 | n-Butanol [cytosol] <=> n-Butanol [extracellular space] | several | - | - | -
rxn90022_c0: Acetone diffusion | Acetone [cytosol] <=> Acetone [extracellular space] | several | - | - | -
rxn90023_c0 | 1,3-Propanediol [cytosol] <=> 1,3-Propanediol [extracellular space] | several | - | - | -
rxn00214_c0: UDPglucose 4-epimerase | UDP-glucose <=> UDP-galactose | cytosol | 5.1.3.2 | - | -
rxn00295_c0: UDP-N-acetyl-D-glucosamine 4-epimerase | UDP-N-acetylglucosamine <=> UDP-N-acetyl-D-galactosamine | cytosol | 5.1.3.2 | - | -
rxn10197_c0: TECA4S | H2O + 30 UDP-glucose + 30 UDP-N-acetyl-D-galactosamine <=> 30 H+ + 30 UDP + 30 UMP + tcam | cytosol | - | - | -
rxn00708_c0: Uridine 5'-monophosphate phosphohydrolase | H2O + UMP => Phosphate + Uridine | cytosol | 3.1.3.5 | - | -
rxn00299_c0: GTP 7,8-8,9-dihydrolase | H2O + GTP => 2 H+ + Formate + 7,8-Dihydroneopterin 3'-triphosphate | cytosol | 3.5.4.16 | - | -
rxn03173_c0: Dihydroneopterin triphosphate pyrophosphatase | H2O + 7,8-Dihydroneopterin 3'-triphosphate => PPi + H+ + Dihydroneopterin phosphate | cytosol | 3.6.1.-, 3.6.1.67 | - | -
rxn03168_c0: Dihydroneopterin monophosphate dephosphorylase | Phosphate + Dihydroneopterin <=> H2O + Dihydroneopterin phosphate | cytosol | 3.6.1.- | - | -
rxn00337_c0: ATP:L-aspartate 4-phosphotransferase | ATP + L-Aspartate <=> ADP + 4-Phospho-L-aspartate | cytosol | 2.7.2.4 | - | -
rxn00346_c0: L-aspartate 1-carboxy-lyase (beta-alanine-forming) | H+ + L-Aspartate => CO2 + beta-Alanine | cytosol | 4.1.1.11 | - | -
rxn00420_c0: O-phospho-L-serine phosphohydrolase | H2O + phosphoserine => Phosphate + L-Serine | cytosol | 3.1.3.3 | - | -
rxn00459_c0: 2-phospho-D-glycerate hydro-lyase (phosphoenolpyruvate-forming) | 2-Phospho-D-glycerate <=> H2O + Phosphoenolpyruvate | cytosol | 4.2.1.11 | - | -
rxn05518_c0: cellobiose transport via PEP:Pyr PTS | Phosphoenolpyruvate [cytosol] + CELB [extracellular space] => Pyruvate [cytosol] + cellobiose 6-phoshate [cytosol] | several | - | k141_38337_13253_12303 | -
rxn05560_c0: D-fructose transport via PEP:Pyr PTS | Phosphoenolpyruvate [cytosol] + D-Fructose [extracellular space] => Pyruvate [cytosol] + D-fructose-1-phosphate [cytosol] | several | - | k141_55229_4257_5825 or k141_58360_3299_1431 or k141_84516_2523_1036 | -
rxn05617_c0: mannitol transport via PEP:Pyr PTS | Phosphoenolpyruvate [cytosol] + D-Mannitol [extracellular space] => Pyruvate [cytosol] + D-mannitol-1-phosphate [cytosol] | several | - | k141_58360_3299_1431 | -
rxn08535_c0: Fructose transport via PEP:Pyr PTS (f6p generating) (periplasm) | Phosphoenolpyruvate [cytosol] + D-Fructose [extracellular space] => Pyruvate [cytosol] + D-fructose-6-phosphate [cytosol] | several | - | k141_55229_4257_5825 or k141_58360_3299_1431 or k141_84516_2523_1036 | -
rxn00532_c0: 3-oxopropanoate:NADP+ oxidoreductase (CoA-malonylating) | NADP + CoA + 3-Oxopropanoate <=> H+ + NADPH + Malonyl-CoA | cytosol | 1.2.1.18 | - | -
rxn00621_c0: CTP:sn-glycerol-3-phosphate cytidylyltransferase | CTP + Glycerol-3-phosphate <=> PPi + CDPglycerol | cytosol | 2.7.7.39 | - | -
rxn10192_c0: CDP-glycerol:poly(glycerophosphate) glycerophosphotransferase | 45 CDPglycerol + N-Acetyl-beta-D-mannosaminyl-1,4-N-acetyl-D- glucosaminyldiphosphoundecaprenol <=> 45 H+ + 45 CMP + Prenol-45n teichoic acid | cytosol | 2.7.8.12 | - | -
rxn10191_c0: D-alanine-poly(phosphoribitol) ligase | 45 ATP + 45 D-Alanine + Prenol-45n teichoic acid => 45 PPi + 90 H+ + 45 AMP + Prenol-45n teichoic acid-alanine substituted | cytosol | 6.1.1.13 | - | -
rxn10193_c0: Poly(glycerol-phosphate) alpha-glucosyltransferase | 45 UDP-glucose + Prenol-45n teichoic acid <=> 45 UDP + Prenol-45n teichoic acid-glucose substituted | cytosol | 2.4.1.52 | - | -
rxn10291_c0: stearoyl-lipoteichoic acid synthesis (n=24), linked, unsubstituted | 24 CDPglycerol + Diglucosyl-1,2 distearoylglycerol <=> 24 H+ + 24 CMP + Stearoyllipoteichoic acid (n=24), linked, unsubstituted | cytosol | 2.7.8.12 | - | -
rxn10300_c0: stearoyl-lipoteichoic acid synthesis (n=24), linked, glucose substituted | 24 UDP-glucose + Stearoyllipoteichoic acid (n=24), linked, unsubstituted <=> 24 UDP + Stearoyllipoteichoic acid (n=24), linked, glucose substituted | cytosol | 2.4.1.52 | - | -
rxn10309_c0: stearoyl-lipoteichoic acid synthesis (n=24), linked, N-acetylglucosamine substituted | 24 UDP-N-acetylglucosamine + Stearoyllipoteichoic acid (n=24), linked, unsubstituted <=> 24 UDP + Stearoyllipoteichoic acid (n=24), linked, N-acetyl-D-glucosamine | cytosol | 2.7.8.- | - | -
rxn10318_c0: stearoyl-lipoteichoic acid synthesis (n=24), unlinked, D-alanine substituted | 24 ATP + 24 D-Alanine + Stearoyllipoteichoic acid (n=24), linked, unsubstituted => 24 PPi + 48 H+ + 24 AMP + Stearoyllipoteichoic acid (n=24), linked, D-alanine substituted | cytosol | - | - | -
rxn00695_c0: ATP:alpha-D-glucose-1-phosphate adenylyltransferase | ATP + Glucose-1-phosphate <=> PPi + ADPglucose | cytosol | 2.7.7.27 | - | -
rxn13954_c0: ADP-glucose: D-glucose 1-alpha-D-glucosyltransferase | D-Glucose + ADPglucose <=> ADP + TRHL | cytosol | 2.4.1.245 | - | -
rxn01134_c0: Maltose alpha-D-glucosylmutase | Maltose <=> TRHL | cytosol | 5.4.99.16 | - | -
rxn00704_c0: alpha-D-Glucose 1-phosphate 1,6-phosphomutase | Glucose-1-phosphate <=> D-glucose-6-phosphate | cytosol | 5.4.2.2, 2.7.5.1 | - | -
rxn33927_c0: myo-Inositol Synthesis | H2O + D-glucose-6-phosphate => Phosphate + L-Inositol | cytosol | 3.1.3.25 | - | -
rxn00800_c0: N6-(1,2-dicarboxyethyl)AMP AMP-lyase (fumarate-forming) | Adenylosuccinate <=> AMP + Fumarate | cytosol | 4.3.2.2 | - | -
rxn03136_c0: 1-(5'-Phosphoribosyl)-5-amino-4-(N-succinocarboxamide)-imidazole AMP-lyase | SAICAR <=> H+ + Fumarate + AICAR | cytosol | 4.3.2.2 | - | -
rxn13251_c0: Fumarate dependent DHORD | Fumarate + S-Dihydroorotate => Orotate + Succinate | cytosol | 1.3.98.1, 1.3.3.1 | - | -
rxn00834_c0: IMP:NAD+ oxidoreductase | H2O + NAD + IMP <=> H+ + NADH + XMP | cytosol | 1.1.1.205 | - | -
rxn00916_c0: Xanthosine-5'-phosphate:ammonia ligase (AMP-forming) | NH3 + ATP + XMP => PPi + 3 H+ + AMP + GMP | cytosol | 6.3.5.2, 6.3.4.1 | - | -
rxn01961_c0: Xanthosine 5'-phosphate phosphohydrolase | H2O + XMP => Phosphate + Xanthosine | cytosol | 3.1.3.5 | - | -
rxn01018_c0: Carbamoyl-phosphate:L-aspartate carbamoyltransferase | L-Aspartate + Carbamoylphosphate <=> Phosphate + H+ + N-Carbamoyl-L-aspartate | cytosol | 2.1.3.2 | - | -
rxn01106_c0: 2-Phospho-D-glycerate 2,3-phosphomutase | 2-Phospho-D-glycerate <=> 3-Phosphoglycerate | cytosol | 5.4.2.11, 3.1.3.13 | - | -
rxn01101_c0: 3-Phospho-D-glycerate:NAD+ 2-oxidoreductase | NAD + 3-Phosphoglycerate <=> H+ + NADH + 3-Phosphonooxypyruvate | cytosol | 1.1.1.95 | - | -
rxn01255_c0: 5-O-(1-Carboxyvinyl)-3-phosphoshikimate phosphate-lyase (chorismate-forming) | 5-O--1-Carboxyvinyl-3-phosphoshikimate => Phosphate + Chorismate | cytosol | 4.2.3.5 | - | -
rxn03840_c0: PABB | NH3 + Chorismate <=> H2O + ADC | cytosol | - | - | -
rxn03841_c0: 4-amino-4-deoxychorismate pyruvate-lyase | ADC => H+ + Pyruvate + ABEE | cytosol | 4.1.3.38 | - | -
rxn12955_c0: Dihydropteroate synthase | ABEE + 2-amino-6-(hydroxymethyl)-7,8-dihydropteridin-4-ol <=> H2O + Dihydropteroate | cytosol | - | - | -
rxn01256_c0: Chorismate pyruvatemutase | Chorismate => Prephenate | cytosol | 5.4.99.5 | - | -
rxn01000_c0: prephenate hydro-lyase (decarboxylating; phenylpyruvate-forming) | H+ + Prephenate => H2O + Phenylpyruvate + CO2 | cytosol | 4.2.1.51 | - | -
rxn01268_c0: Prephenate:NAD+ oxidoreductase(decarboxylating) | NAD + Prephenate => NADH + p-hydroxyphenylpyruvate + CO2 | cytosol | 1.3.1.12 | - | -
rxn01517_c0: ATP:dUMP phosphotransferase | H+ + ATP + dUMP <=> ADP + dUDP | cytosol | 2.7.4.12, 2.7.4.13, 2.7.4.9 | - | -
rxn01739_c0: ATP:shikimate 3-phosphotransferase | ATP + Shikimate => H+ + ADP + 3-phosphoshikimate | cytosol | 2.7.1.71 | - | -
rxn02175_c0: ATP:pantetheine-4'-phosphate adenylyltransferase | ATP + Phosphopantetheine <=> PPi + Dephospho-CoA | cytosol | 2.7.7.3 | - | -
rxn00100_c0: ATP:dephospho-CoA 3'-phosphotransferase | ATP + Dephospho-CoA => H+ + ADP + CoA | cytosol | 2.7.1.24 | - | -
rxn02213_c0: 3-Dehydroquinate hydro-lyase | 5-Dehydroquinate => H2O + 3-Dehydroshikimate | cytosol | 4.2.1.10 | - | -
rxn02288_c0: Uroporphyrinogen-III carboxy-lyase | 4 H+ + UroporphyrinogenIII => 4 CO2 + CoproporphyrinogenIII | cytosol | 4.1.1.37 | - | -
rxn03150_c0: alpha-ribazole 5-phosphate phosphatase | H2O + alpha-Ribazole 5'-phosphate => Phosphate + alpha-Ribazole | cytosol | 3.1.3.73 | - | -
rxn03408_c0: UDP-N-acetyl-D-glucosamine:undecaprenyl-diphospho-N-acetylmuramoyl-L-alanyl-gamma-D-glutamyl-meso-2,6-diaminopimeloyl-D-alanyl-D-alanine 4-beta-N-acetylglucosaminlytransferase | UDP-N-acetylglucosamine + Undecaprenyl-diphospho-N-acetylmuramoyl-L-alanyl-D-glutamyl-meso-2-6-diaminopimeloyl-D-alanyl-D-alanine <=> UDP + Undecaprenyl-diphospho-N-acetylmuramoyl--N-acetylglucosamine-L-ala-D-glu-meso-2-6-diaminopimeloyl-D-ala-D-ala | cytosol | 2.4.1.227 | - | -
rxn03843_c0: Farnesyl diphosphate:Isopentenyl diphosphate farnesyl cistransferase | Isopentenyldiphosphate + Farnesyldiphosphate => PPi + H+ + trans,trans,cis-Geranylgeranyl diphosphate | cytosol | 2.5.1.- | - | -
rxn03852_c0: UDP-N-acetyl-D-mannosamine:N-acetyl-beta-D-glucosaminyldiphosphoundecaprenol beta-1,4-N-acetylmannosaminyltransferase | UDP-N-acetyl-D-mannosamine + Undecaprenyl diphospho N-acetyl-glucosamine <=> UDP + N-Acetyl-beta-D-mannosaminyl-1,4-N-acetyl-D- glucosaminyldiphosphoundecaprenol | cytosol | 2.4.1.187 | - | -
rxn05039_c0: pyrimidine phosphatase | H2O + 5-Amino-6--5-phosphoribitylaminouracil => Phosphate + 4--1-D-Ribitylamino-5-aminouracil | cytosol | 3.1.3.104 | - | -
rxn05224_c0: Riboflavin permease | Riboflavin [extracellular space] <=> Riboflavin [cytosol] | several | - | - | -
rxn00393_c0: D-Glucose-1-phosphate:riboflavin 5'-phosphotransferase | Riboflavin + Glucose-1-phosphate <=> FMN + D-Glucose | cytosol | 2.7.1.42 | - | -
rxn00216_c0: ATP:D-glucose 6-phosphotransferase | ATP + D-Glucose => H+ + ADP + D-glucose-6-phosphate | cytosol | 2.7.1.1, 2.7.1.2 | - | -
rxn00122_c0: ATP:FMN adenylyltransferase | ATP + FMN <=> PPi + FAD | cytosol | 2.7.7.2 | - | -
rxn05303_c0: Arginine symporter | H+ [extracellular space] + L-Arginine [extracellular space] <=> H+ [cytosol] + L-Arginine [cytosol] | several | - | - | -
rxn00395_c0: L-Arginine iminohydrolase | H2O + L-Arginine => NH3 + Citrulline | cytosol | 3.5.3.6 | - | -
rxn01019_c0: Carbamoyl-phosphate:L-ornithine carbamoyltransferase | Ornithine + Carbamoylphosphate <=> Phosphate + H+ + Citrulline | cytosol | 2.1.3.3 | - | -
rxn00405_c0: L-arginine carboxy-lyase (agmatine-forming) | H+ + L-Arginine => CO2 + Agmatine | cytosol | 4.1.1.19 | - | -
rxn01029_c0: Agmatine iminohydrolase | H2O + Agmatine => NH3 + N-Carbamoylputrescine | cytosol | 3.5.3.12 | - | -
rxn05306_c0: PHEt6 | H+ [extracellular space] + L-Phenylalanine [extracellular space] <=> H+ [cytosol] + L-Phenylalanine [cytosol] | several | 2.A.3.1.- | - | -
rxn05663_c0: L-tryptophan transport in via proton symport | H+ [extracellular space] + L-Tryptophan [extracellular space] <=> H+ [cytosol] + L-Tryptophan [cytosol] | several | 2.A.3.1.- | - | -
rxn06075_c0: 2'-Deoxyuridine 5'-diphosphate:oxidized-thioredoxin 2'-oxidoreductase | UDP + trdrd => H2O + dUDP + trdox | cytosol | 1.17.4.1 | - | -
rxn06076_c0: 2'-Deoxycytidine diphosphate:oxidized-thioredoxin 2'-oxidoreductase | CDP + trdrd => H2O + dCDP + trdox | cytosol | 1.17.4.1 | - | -
rxn08213_c0: choline transport via proton symport (periplasm) | H+ [extracellular space] + Choline [extracellular space] <=> H+ [cytosol] + Choline [cytosol] | several | - | - | -
rxn12191_c0: rxn12191 | NADP + Choline <=> H+ + NADPH + Betaine aldehyde | cytosol | 1.1.1.-, 1.1.1.1 | - | -
rxn01868_c0: p-Cumic alcohol:NADP+ oxidoreductase | H2O + NADP + Betaine aldehyde <=> 2 H+ + NADPH + BET | cytosol | 1.2.1.8 | - | -
rxn05579_c0: Glycine betaine transport via proton symport, reversible | H+ [extracellular space] + BET [extracellular space] <=> H+ [cytosol] + BET [cytosol] | several | 2.A.1.6.- | - | -
rxn08454_c0: fatty-acid-CoA ligase (octadecanoate transport via vectoral Co-A coupling) | ATP [cytosol] + CoA [cytosol] + H+ [extracellular space] + ocdca [extracellular space] => PPi [cytosol] + 2 H+ [cytosol] + AMP [cytosol] + strcoa [cytosol] | several | 6.2.1.2, 6.2.1.3 | - | -
rxn10204_c0: acyl-CoA:sn-glycerol-3-phosphate 1-O-acyltransferase | Glycerol-3-phosphate + strcoa => CoA + 1-octadecanoyl-sn-glycerol 3-phosphate | cytosol | 2.3.1.15 | - | -
rxn10213_c0: stearoyl-1-acylglycerol-3-phosphate O-acyltransferase | H+ + strcoa + 1-octadecanoyl-sn-glycerol 3-phosphate => CoA + 1,2-dioctadecanoyl-sn-glycerol 3-phosphate | cytosol | 2.3.1.51 | - | -
rxn08311_c0: CDP-diacylglycerol synthetase (n-C18:0) | CTP + 1,2-dioctadecanoyl-sn-glycerol 3-phosphate => PPi + H+ + CDP-1,2-dioctadecanoylglycerol | cytosol | 2.7.7.41 | - | -
rxn09113_c0: Phosphatidylglycerol synthase (n-C18:0) | Glycerol-3-phosphate + CDP-1,2-dioctadecanoylglycerol => CMP + Phosphatidylglycerophosphate dioctadecanoyl | cytosol | 2.7.8.5 | - | -
rxn09106_c0: phosphatidylglycerol phosphate phosphatase (n-C18:0) | H2O + Phosphatidylglycerophosphate dioctadecanoyl => Phosphate + H+ + Phosphatidylglycerol dioctadecanoyl | cytosol | 3.1.3.27 | - | -
rxn09067_c0: Phosphatidate phosphatase (n-C18:0) | H2O + 1,2-dioctadecanoyl-sn-glycerol 3-phosphate => Phosphate + H+ + 1,2-Diacyl-sn-glycerol dioctadecanoyl | cytosol | 3.1.3.4 | - | -
rxn10282_c0: stearoyl-UDP-glucosyltransferase (monoglucosyl) | UDP-glucose + 1,2-Diacyl-sn-glycerol dioctadecanoyl <=> UDP + Monoglucosyl-1,2 distearoylglycerol | cytosol | - | - | -
rxn10273_c0: stearoyl-UDP-glucosyltransferase (diglucosyl) | UDP-glucose + Monoglucosyl-1,2 distearoylglycerol <=> UDP + Diglucosyl-1,2 distearoylglycerol | cytosol | - | - | -
rxn08854_c0: Lysine transporter | H+ [extracellular space] + L-Lysine [extracellular space] <=> H+ [cytosol] + L-Lysine [cytosol] | several | - | - | -
rxn09165_c0: Pantothenate sodium symporter (periplasm) | Na+ [extracellular space] + PAN [extracellular space] <=> Na+ [cytosol] + PAN [cytosol] | several | - | - | -
rxn12510_c0: ATP:pantothenate 4'-phosphotransferase | ATP + PAN => H+ + ADP + 4-phosphopantothenate | cytosol | 2.7.1.33 | - | -
rxn10484_c0: diaminopimelate dehydrogenase | 2 H+ + NH3 + NADPH + tetrahydrodipicolinate <=> NADP + meso-2,6-Diaminopimelate | cytosol | - | - | -
rxn02011_c0: UDP-N-acetylmuramoyl-L-alanyl-D-glutamate:(L)-meso-2,6-diaminoheptanedioate gamma-ligase (ADP-forming) | ATP + UDP-N-acetylmuramoyl-L-alanyl-D-glutamate + meso-2,6-Diaminopimelate => Phosphate + H+ + ADP + UDP-N-acetylmuramoyl-L-alanyl-D-gamma-glutamyl-meso-2-6-diaminopimelate | cytosol | 6.3.2.13 | - | -
rxn00313_c0: meso-2,6-diaminoheptanedioate carboxy-lyase (L-lysine-forming) | H+ + meso-2,6-Diaminopimelate => L-Lysine + CO2 | cytosol | 4.1.1.20 | - | -
rxn12630_c0: Transport of N-acetylglucosamine, extracellular | H+ [extracellular space] + N-Acetyl-D-glucosamine [extracellular space] <=> H+ [cytosol] + N-Acetyl-D-glucosamine [cytosol] | several | - | - | -
rxn00892_c0: ATP:N-acetyl-D-glucosamine 6-phosphotransferase | ATP + N-Acetyl-D-glucosamine => H+ + ADP + N-Acetyl-D-glucosamine 6-phosphate | cytosol | 2.7.1.59 | - | -
rxn12811_c0: sulfate transport via sodium symport | 2 Na+ [extracellular space] + Sulfate [extracellular space] <=> Sulfate [cytosol] + 2 Na+ [cytosol] | several | - | - | -
rxn12952_c0: Dihydroneopterin aldolase | Dihydroneopterin <=> Glycolaldehyde + 2-amino-6-(hydroxymethyl)-7,8-dihydropteridin-4-ol | cytosol | - | - | -
rxn13395_c0: sirohydrochlorin dehydrogenase | NADP + Precorrin 2 <=> 2 H+ + NADPH + Sirohydrochlorin | cytosol | - | - | -
rxn13812_c0: L-aspartate oxidase | FAD + L-Aspartate + Glycerone-phosphate => 2 H2O + Phosphate + Quinolinate + FADH2 | cytosol | - | - | -
rxn15060_c0: D-fructose-6-phosphate D-erythrose-4-phosphate-lyase (adding phosphate, acetyl-phosphate-forming) | Phosphate + 6-O-phosphonato-beta-D-fructofuranose => H2O + Acetylphosphate + D-Erythrose4-phosphate | cytosol | 4.1.2.22 | - | -
rxn16823_c0: 2-(2-carboxy-4-methylthiazol-5-yl)ethyl phosphate isomerase | (2R,5Z)-4-methyl-5-[2-(phosphonatooxy)ethylidene]-2,5-dihydro-1,3-thiazole-2-carboxylate => 2-(2-Carboxy-4-methylthiazol-5-yl)ethyl phosphate | cytosol | 5.3.99.10 | - | -
rxn23042_c0: thiamine-phosphate diphosphorylase | H+ + 4-Amino-2-methyl-5-diphosphomethylpyrimidine + 2-(2-Carboxy-4-methylthiazol-5-yl)ethyl phosphate => PPi + CO2 + Thiamine phosphate | cytosol | 2.5.1.3 | - | -
rxn25839_c0: ATP:[ThiS] adenylyltransferase | ATP + C-terminal Gly-Gly residue => PPi + Adenylated-ThiS-Proteins | cytosol | 2.7.7.73 | - | -
rxn90034_c0: alpha or beta glcosidase (acting on maltotridecaose) | 6 H2O + Maltotridecaose => D-Glucose + 6 Maltose | extracellular space | 3.2.1.1 | - | -
rxn05147_c0: D-Glucose-ABC transport | H2O [cytosol] + ATP [cytosol] + D-Glucose [extracellular space] => Phosphate [cytosol] + H+ [cytosol] + ADP [cytosol] + D-Glucose [cytosol] | several | 7.5.2.- | k141_84516_2523_1036 | -
rxn09673_c0: maltose transport in via proton symport | Maltose [extracellular space] + H+ [extracellular space] <=> H+ [cytosol] + Maltose [cytosol] | several | - | k141_79054_4290_3454 | -
rxn90035_c0: alpha or beta glcosidase (acting on maltooctaose) | 3 H2O + Maltooctaose => 4 Maltose | extracellular space | 3.2.1.1 | - | -
rxn90036_c0: alpha or beta glcosidase (acting on maltohexose) | 2 H2O + Maltohexaose => 3 Maltose | extracellular space | 3.2.1.1 | - | -
rxn90037_c0: alpha or beta glcosidase (acting on maltoundecaose) | 5 H2O + Maltoundecaose => D-Glucose + 5 Maltose | extracellular space | 3.2.1.1 | - | -
rxn90071_c0: methylene tetrahydrofolate reductase (bifurcating) | 2 NAD + 5-Methyltetrahydrofolate + 2 Reducedferredoxin <=> 2 NADH + 5-10-Methylenetetrahydrofolate + 2 Oxidizedferredoxin | cytosol | - | - | -
rxn04464_c0: 5,10-methylenetetrahydrofolate,NADPH:dUMP C-methyltransferase | 5-10-Methylenetetrahydrofolate + dUMP + FADH2 => H+ + FAD + Tetrahydrofolate + dTMP | cytosol | 2.1.1.148 | - | -
rxn01513_c0: ATP:dTMP phosphotransferase | H+ + ATP + dTMP <=> ADP + dTDP | cytosol | 2.7.4.13, 2.7.4.12 | - | -
rxn90075_c0: 3-alpha hydroxysteroid dehydrogenase, NAD+ dependent | NAD [cytosol] + Cholate [extracellular space] <=> H+ [cytosol] + NADH [cytosol] + (5beta,7alpha,12alpha)-7,12-dihydroxy-3-oxocholan-24-oate [extracellular space] | several | 1.1.1.52 | - | -
rxn38862_c0: ALDEHYDE DEHYDROGENASE | H2O + NAD + 2-Oxopropanal => 2 H+ + NADH + Pyruvate | cytosol | 1.2.1.3, 1.1.1.70 | - | -
rxn00132_c0: Adenosine 5'-monophosphate phosphohydrolase | H2O + AMP => Phosphate + Adenosine | cytosol | 3.1.3.5 | - | -
rxn00363_c0: Cytidine-5'-monophosphate phosphohydrolase | H2O + CMP => Phosphate + Cytidine | cytosol | 3.1.3.5 | - | -
rxn08291_c0: D-Amino acid dehydrogenase | H2O + H+ + FAD + D-Alanine => NH3 + Pyruvate + FADH2 | cytosol | 1.4.99.6 | - | -
rxn00831_c0: Inosine 5'-monophosphate phosphohydrolase | H2O + IMP => Phosphate + Inosine | cytosol | 3.1.3.5 | - | -
rxn01445_c0: 2'-Deoxyguanosine 5'-monophosphate phosphohydrolase | H2O + dGMP => Phosphate + Deoxyguanosine | cytosol | 3.1.3.5 | - | -
rxn05628_c0: Arginine permease | H+ [extracellular space] + Ornithine [extracellular space] <=> H+ [cytosol] + Ornithine [cytosol] | several | - | - | -
rxn29736_c0: TRANS-RXNAVI-26716.ce | GTP [cytosol] + H+ [extracellular space] => H+ [cytosol] + GTP [extracellular space] | several | - | - | -
rxn05150_c0: zinc transport via ABC system | H2O [cytosol] + ATP [cytosol] + Zn2+ [extracellular space] => Phosphate [cytosol] + H+ [cytosol] + ADP [cytosol] + Zn2+ [cytosol] | several | 3.A.1.15.-, 7.2.2.s | k141_25292_15814_13967 | -
rxn09388_c0: Zn2+-exporting ATPase | H2O [cytosol] + ATP [cytosol] + Zn2+ [cytosol] => Phosphate [cytosol] + H+ [cytosol] + ADP [cytosol] + Zn2+ [extracellular space] | several | 3.6.3.5, 7.2.2.j | k141_25292_15814_13967 | -
rxn09389_c0: zinc (Zn+2) transport out via proton antiport (periplasm) | Zn2+ [cytosol] + 2 H+ [extracellular space] <=> 2 H+ [cytosol] + Zn2+ [extracellular space] | several | - | k141_73952_2057_729 | -
rxn05160_c0: monosaccharide-transporting ATPase | H2O [cytosol] + ATP [cytosol] + D-Ribose [extracellular space] => Phosphate [cytosol] + H+ [cytosol] + ADP [cytosol] + D-Ribose [cytosol] | several | 3.6.3.17 | k141_62857_758_2293 or k141_84516_2523_1036 | -
rxn05644_c0: D-ribose transport out via ABC system | H2O [cytosol] + ATP [cytosol] + D-Ribose [cytosol] => Phosphate [cytosol] + H+ [cytosol] + ADP [cytosol] + D-Ribose [extracellular space] | several | 3.A.1.2.- | k141_62857_758_2293 or k141_84516_2523_1036 | -
rxn05166_c0: Cobalt-ABC transport | H2O [cytosol] + ATP [cytosol] + Co2+ [extracellular space] => Phosphate [cytosol] + H+ [cytosol] + ADP [cytosol] + Co2+ [cytosol] | several | - | k141_25292_15814_13967 or k141_27911_1551_76 or k141_35955_901_1725 or k141_46518_386_1222 or k141_72518_249_1556 | -
rxn08239_c0: Cobalt (Co+2) ABC transporter (periplasm) | H2O [cytosol] + ATP [cytosol] + Co2+ [cytosol] => Phosphate [cytosol] + H+ [cytosol] + ADP [cytosol] + Co2+ [extracellular space] | several | - | k141_25292_15814_13967 or k141_27911_1551_76 or k141_35955_901_1725 or k141_46518_386_1222 or k141_72518_249_1556 | -
rxn08240_c0: cobalt (Co+2) transport out via proton antiport (periplasm) | Co2+ [cytosol] + 2 H+ [extracellular space] <=> 2 H+ [cytosol] + Co2+ [extracellular space] | several | - | k141_73952_2057_729 | -
rxn05174_c0: nickel transport via ABC system | H2O [cytosol] + ATP [cytosol] + Ni2+ [extracellular space] => Phosphate [cytosol] + H+ [cytosol] + ADP [cytosol] + Ni2+ [cytosol] | several | 3.6.3.24, 7.2.2.i | k141_25292_15814_13967 or k141_34313_8006_9475 or k141_34313_10619_11434 | -
rxn08989_c0: Nickle (Ni+2) ABC transporter (periplasm) | H2O [cytosol] + ATP [cytosol] + Ni2+ [cytosol] => Phosphate [cytosol] + H+ [cytosol] + ADP [cytosol] + Ni2+ [extracellular space] | several | - | k141_25292_15814_13967 or k141_34313_8006_9475 or k141_34313_10619_11434 | -
rxn08990_c0: nickle (Ni+2) transport out via proton antiport (periplasm) | Ni2+ [cytosol] + 2 H+ [extracellular space] <=> 2 H+ [cytosol] + Ni2+ [extracellular space] | several | - | k141_73952_2057_729 or k141_87722_6083_4761 | -
rxn05216_c0: Na+ Glutamine symporter | Na+ [extracellular space] + L-Glutamine [extracellular space] <=> L-Glutamine [cytosol] + Na+ [cytosol] | several | - | k141_4611_3919_2555 | -
rxn09678_c0: L-glutamine reversible transport via proton symport | H+ [extracellular space] + L-Glutamine [extracellular space] <=> H+ [cytosol] + L-Glutamine [cytosol] | several | - | k141_4611_3919_2555 | -
rxn13301_c0: L-glutamine transport in via proton antiport (vacuolar) | L-Glutamine [cytosol] + H+ [extracellular space] => H+ [cytosol] + L-Glutamine [extracellular space] | several | - | k141_4611_3919_2555 | -
rxn11101_c0: rxn11101 | H2O [cytosol] + ATP [cytosol] + L-Glutamine [extracellular space] => Phosphate [cytosol] + H+ [cytosol] + ADP [cytosol] + L-Glutamine [cytosol] | several | 3.6.3.21, 7.4.2.1 | k141_4611_3919_2555 | -
rxn05508_c0: L-asparagine transport in via proton symport | H+ [extracellular space] + L-Asparagine [extracellular space] <=> H+ [cytosol] + L-Asparagine [cytosol] | several | - | k141_4611_3919_2555 | -
rxn13229_c0: L-asparagine transport in via proton antiport (vacuolar) | L-Asparagine [cytosol] + H+ [extracellular space] => H+ [cytosol] + L-Asparagine [extracellular space] | several | - | k141_4611_3919_2555 | -
rxn05513_c0: calcium efflux  via ABC system | H2O [cytosol] + ATP [cytosol] + Ca2+ [cytosol] => Phosphate [cytosol] + H+ [cytosol] + ADP [cytosol] + Ca2+ [extracellular space] | several | 3.6.3.-, 3.6.3.8, 7.2.2.h | k141_25292_15814_13967 or k141_9096_10477_12477 | -
rxn05514_c0: calcium transport in/out via proton antiporter | 2 H+ [extracellular space] + Ca2+ [cytosol] <=> 2 H+ [cytosol] + Ca2+ [extracellular space] | several | 2.A.19.-.- | k141_73952_2057_729 | -
rxn10447_c0: calcium transport via ABC system | H2O [cytosol] + ATP [cytosol] + Ca2+ [extracellular space] => Phosphate [cytosol] + H+ [cytosol] + ADP [cytosol] + Ca2+ [cytosol] | several | 3.6.3.- | k141_25292_15814_13967 or k141_9096_10477_12477 | -
rxn08188_c0: calcium / sodium antiporter (1:1) | 3 Na+ [extracellular space] + Ca2+ [cytosol] => 3 Na+ [cytosol] + Ca2+ [extracellular space] | several | - | k141_73952_2057_729 | -
rxn05516_c0: Cadmium-translocating P-type ATPase | H2O [cytosol] + ATP [cytosol] + Cd2+ [cytosol] => Phosphate [cytosol] + H+ [cytosol] + ADP [cytosol] + Cd2+ [extracellular space] | several | 3.6.3.3, 3.6.3.46, 3.A.3.-.- | k141_25292_15658_13964 | -
rxn10453_c0: cadmium transport in via ABC system | H2O [cytosol] + ATP [cytosol] + Cd2+ [extracellular space] => Phosphate [cytosol] + H+ [cytosol] + ADP [cytosol] + Cd2+ [cytosol] | several | - | k141_25292_15658_13964 | -
rxn05528_c0: Copper-transporting ATPase | H2O [cytosol] + ATP [cytosol] + Cu2+ [cytosol] => Phosphate [cytosol] + H+ [cytosol] + ADP [cytosol] + Cu2+ [extracellular space] | several | 3.6.3.-, 3.6.3.4, 3.A.3.-.- | k141_25292_15814_13967 or k141_27911_1548_28 | -
rxn08275_c0: copper transport out via proton antiport | H+ [extracellular space] + Cu2+ [cytosol] <=> H+ [cytosol] + Cu2+ [extracellular space] | several | - | k141_87722_6083_4761 | -
rxn10481_c0: Copper transport via ABC system | H2O [cytosol] + ATP [cytosol] + Cu2+ [extracellular space] => Phosphate [cytosol] + H+ [cytosol] + ADP [cytosol] + Cu2+ [cytosol] | several | - | k141_25292_15814_13967 or k141_27911_1548_28 | -